One subsystem of SRR9206184.asm1 (Gibbons-Lab/2021_microbiome_course_data), a genome-scale metabolic model of an organism or community that the file does not name: 12 reactions and 9 genes.
The model file names no subsystems; reactions are grouped by the subsystem or pathway that their identifiers have in BiGG, VMH, KEGG or MetaCyc, so a group may be only a fragment of its pathway.

1. Beta-glucosidase, EC 3.2.1.21, 3.2.1.74
   Cellobiose + H2O <-> 2 D-Glucose  (cytosol)
   Genes: k141_107_169 or k141_140_114

2. Maltose 6  phosphate glucosidase, EC 3.2.1.122
   H2O + Maltose 6'-phosphate <-> D-Glucose 6-phosphate + D-Glucose  (cytosol)

3. Beta-glucoside kinase
   ATP + Cellobiose + H2O -> ADP + D-Glucose 6-phosphate + D-Glucose + H+  (cytosol)
   Genes: k141_125_57

4. Glycogen synthase  ADPGlc   4 units
   4 ADPglucose -> 4 ADP + Glycogen 4 units linear glucan + 4 H+  (cytosol)

5. 1 4 alpha glucan branching enzyme  glyg4n   bglyg4n
   Glycogen 4 units linear glucan -> Branching glycogen 4 units  (cytosol)

6. Glycogen debranching enzyme  bglyg4n   glyg4n
   Branching glycogen 4 units -> Glycogen 4 units linear glucan  (cytosol)
   Genes: k141_116_9

7. Isoamylase
   Branching glycogen 4 units + H2O -> Maltotetraose  (cytosol)
   Genes: k141_116_9

8. RXN-12960
   ATP + Maltose <-> ADP + H+ + Alpha-maltose 1-phosphate  (cytosol)
   Genes: k141_2_2

9. Maltosyltransferase  4 units specific
   2 Alpha-maltose 1-phosphate -> Glycogen 4 units linear glucan + 2 Phosphate  (cytosol)

10. Alpha glucosidase, EC 3.2.1.20
   H2O + Maltose -> 2 D-Glucose  (cytosol)
   Genes: k141_106_194 or k141_140_130

11. MNXR86162
   Maltose + Phosphate -> H2O + Maltose 6'-phosphate  (cytosol)
   Genes: k141_58_263

12. PGMT_2
   Beta D Glucose 1 phosphate -> D-Glucose 6-phosphate  (cytosol)
   Genes: k141_112_251

Genes: k141_107_169, k141_140_114, k141_125_57, k141_116_9, k141_2_2, k141_106_194, k141_140_130, k141_58_263, k141_112_251

Subsystem: Starch and sucrose metabolism